56957.0 (lanl/friendlyNets): Pyruvate metabolism
Organism: Thermus oshimai
8 reactions and 8 genes.
The model file names no subsystems; reactions are grouped by the subsystem or pathway that their identifiers have in BiGG, VMH, KEGG or MetaCyc, so a group may be only a fragment of its pathway.

1. phosphate:oxaloacetate carboxy-lyase (adding phosphate;phosphoenolpyruvate-forming) (rxn00251_c0), EC 4.1.1.31
   Phosphate + Oxaloacetate + H+ <-> H2O + CO2 + Phosphoenolpyruvate  (cytosol)
   Genes: AFV75939.1

2. (R)-Lactaldehyde:NAD+ oxidoreductase (rxn01831_c0), EC 1.1.1.21, 1.1.1.78, 1.1.1.79
   D-Lactaldehyde + NAD <-> NADH + H+ + 2-Oxopropanal  (cytosol)
   Genes: AFV75622.1 or AFV75622.1

3. (S)-lactaldehyde:NAD+ oxidoreductase (rxn01053_c0), EC 1.2.1.-, 1.2.1.21, 1.2.1.22
   L-Lactaldehyde + H2O + NAD <-> L-Lactate + NADH + 2 H+  (cytosol)
   Genes: AFV75687.1

4. Acetyl phosphate phosphohydrolase (rxn00227_c0), EC 3.6.1.7
   Acetylphosphate + H2O -> Phosphate + Acetate + H+  (cytosol)
   Genes: AFV75854.1

5. acetyl-CoA:glyoxylate C-acetyltransferase (thioester-hydrolysing, carboxymethyl-forming) (rxn00330_c0), EC 2.3.3.9, 4.1.3.2
   H2O + Acetyl-CoA + Glyoxalate -> CoA + H+ + L-Malate  (cytosol)
   Genes: AFV76820.1

6. (S)-malate:NAD+ oxidoreductase (decarboxylating) (rxn00159_c0), EC 1.1.1.38, 1.1.1.39
   NAD + L-Malate -> NADH + CO2 + Pyruvate  (cytosol)
   Genes: AFV75801.1

7. ATP:pyruvate,water phosphotransferase (rxn00147_c0), EC 2.7.9.2
   H2O + ATP + Pyruvate -> Phosphate + AMP + Phosphoenolpyruvate + 3 H+  (cytosol)
   Genes: AFV75446.1

8. ATP:pyruvate,phosphate phosphotransferase (rxn00151_c0), EC 2.7.9.1
   ATP + Phosphate + Pyruvate -> PPi + AMP + Phosphoenolpyruvate + 2 H+  (cytosol)
   Genes: AFV75243.1